purine deoxyribonucleosides degradation I in Nostoc punctiforme
Subsystem of Nostoc-punctiforme (paromita98/RECONSTRUCTION-OF-GENOME-SCALE-METABOLIC-MODEL), a genome-scale metabolic model of Nostoc punctiforme. It holds 13 reactions and 1 gene.

1. Adenosine aminohydrolase, EC 3.5.4.4
   H2O + H+ + Adenosine => NH3 + Inosine  (cytosol)
   Genes: NC_010628_1_89996_89238

2. inosine:phosphate alpha-D-ribosyltransferase, EC 2.4.2.1
   Phosphate + Inosine <=> Ribose 1-phosphate + HYXN  (cytosol)
   Genes: NC_010628_1_89996_89238

3. Deoxyinosine:orthophosphate ribosyltransferase, EC 2.4.2.1
   Phosphate + Deoxyinosine <=> HYXN + deoxyribose-1-phosphate  (cytosol)
   Genes: NC_010628_1_89996_89238

4. Deoxyguanosine:orthophosphate ribosyltransferase, EC 2.4.2.1
   Phosphate + Deoxyguanosine <=> Guanine + deoxyribose-1-phosphate  (cytosol)
   Genes: NC_010628_1_89996_89238

5. guanosine:phosphate alpha-D-ribosyltransferase, EC 2.4.2.1
   Phosphate + Guanosine <=> Ribose 1-phosphate + Guanine  (cytosol)
   Genes: NC_010628_1_89996_89238

6. Adenosine:phosphate alpha-D-ribosyltransferase, EC 2.4.2.1
   Phosphate + Adenosine <=> Adenine + Ribose 1-phosphate  (cytosol)
   Genes: NC_010628_1_89996_89238

7. Deoxyadenosine:orthophosphate ribosyltransferase, EC 2.4.2.1
   Phosphate + Deoxyadenosine <=> Adenine + deoxyribose-1-phosphate  (cytosol)
   Genes: NC_010628_1_89996_89238

8. deoxyuridine:orthophosphate 2-deoxy-D-ribosyltransferase, EC 2.4.2.1
   Phosphate + Deoxyuridine <=> Uracil + deoxyribose-1-phosphate  (cytosol)
   Genes: NC_010628_1_89996_89238

9. purine-nucleoside:phosphate ribosyltransferase, EC 2.4.2.1
   Phosphate + Nebularine <=> Ribose 1-phosphate + Purine  (cytosol)
   Genes: NC_010628_1_89996_89238

10. N-Ribosylnicotinamide:orthophosphate ribosyltransferase, EC 2.4.2.1
   Phosphate + N-Ribosylnicotinamide => H+ + Ribose 1-phosphate + Nicotinamide  (cytosol)
   Genes: NC_010628_1_89996_89238

11. Nicotinate D-ribonucleoside:orthophosphate ribosyltransferase, EC 2.4.2.1
   Phosphate + Nicotinate D-ribonucleoside => H+ + Ribose 1-phosphate + Niacin  (cytosol)
   Genes: NC_010628_1_89996_89238

12. Xanthosine:orthophosphate ribosyltransferase, EC 2.4.2.1
   Phosphate + Xanthosine => Ribose 1-phosphate + XAN  (cytosol)
   Genes: NC_010628_1_89996_89238

13. Deoxyadenosine aminohydrolase, EC 3.5.4.4
   H2O + H+ + Deoxyadenosine => NH3 + Deoxyinosine  (cytosol)
   Genes: NC_010628_1_89996_89238